One subsystem of BY (cumbof/muODE), a genome-scale metabolic model of an organism or community that the file does not name: 22 reactions and 4 genes.

- Pyruvate + CoA => Acetyl-CoA + Formate in the cytosol. Acetyl-CoA:formate C-acetyltransferase (EC 2.3.1.54), encoded by CM170637_1_2938.
- NAD + CoA + Acetaldehyde <=> H+ + NADH + Acetyl-CoA in the cytosol. acetaldehyde:NAD+ oxidoreductase (CoA-acetylating) (EC 1.2.1.10), no gene assigned.
- NAD + Ethanol <=> H+ + NADH + Acetaldehyde in the cytosol. Ethanol:NAD+ oxidoreductase (EC 1.1.1.1), encoded by CM170637_1_3804.
- NAD + Glycerol <=> H+ + NADH + D-Glyceraldehyde in the cytosol. Glycerol:NAD+ oxidoreductase (EC 1.1.1.21), encoded by CM170637_1_2905 or CM170637_1_3804 or CM170637_1_387.
- NAD + CoA + Butanal <=> H+ + NADH + Butyryl-CoA in the cytosol. butanal:NAD+ oxidoreductase (CoA-acylating) (EC 1.2.1.10), no gene assigned.
- NAD + Retinol <=> H+ + NADH + Retinal in the cytosol. Retinol:NAD+ oxidoreductase (EC 1.1.1.1), encoded by CM170637_1_3804.
- NADH + Mevaldate => NAD + Mevalonic acid in the cytosol. (R)-Mevalonate:NAD+ oxidoreductase (EC 1.1.1.1), encoded by CM170637_1_3804.
- H+ + NADH + Propanal <=> NAD + Optal in the cytosol. Propane-1,3-diol:NAD+ 1-oxidoreductase (EC 1.1.1.202), encoded by CM170637_1_3804.
- NAD + 2-phenylethanol <=> H+ + NADH + alpha-Tolualdehyde in the cytosol. Phenylethylalcohol:NAD+ oxidoreductase (EC 1.1.1.1), encoded by CM170637_1_3804.
- NAD + Tyrosol <=> H+ + NADH + 4-Hydroxyphenylacetaldehyde in the cytosol. 4-Hydroxyphenylethanol:NAD+ oxidoreductase (EC 1.1.1.1), encoded by CM170637_1_3804.
- NAD + 5beta-Cholestane-3alpha,7alpha,26-triol <=> H+ + NADH + 3alpha,7alpha-Dihydroxy-5beta-cholestan-26-al in the cytosol. rxn03282 (EC 1.1.1.1), encoded by CM170637_1_3804.
- NAD + 3,4-Dihydroxyphenylethyleneglycol <=> H+ + NADH + 3,4-Dihydroxymandelaldehyde in the cytosol. 3,4-Dihydroxyphenylethyleneglycol:NAD+ oxidoreductase (EC 1.1.1.1), encoded by CM170637_1_3804.
- NAD + Isoamyl alcohol <=> H+ + NADH + 3-Methylbutanal in the cytosol. 3-Methylbutanol:NAD(P) oxidoreductase (EC 1.1.1.1), encoded by CM170637_1_3804.
- NAD + 1-Naphthalenemethanol <=> H+ + NADH + 1-Naphthaldehyde in the cytosol. 1-hydroxymethylnaphthalene:NAD+ oxidoreductase (EC 1.1.1.1), encoded by CM170637_1_3804.
- NAD + (2-Naphthyl)methanol <=> H+ + NADH + 2-Naphthaldehyde in the cytosol. (2-naphthyl)methanol:NAD+ oxidoreductase (EC 1.1.1.1), encoded by CM170637_1_3804.
- CoA + 2-Oxobutyrate => Formate + Propionyl-CoA in the cytosol. propanoyl-CoA:formate C-propanoyltransferase (EC 2.3.1.-, 2.3.1.54), encoded by CM170637_1_2938.
- H+ + NADH + Chloral hydrate => H2O + NAD + Trichloroethanol in the cytosol. Trichloroethanol:NAD+ oxidoreductase (EC 1.1.1.1), encoded by CM170637_1_3804.
- H+ + NADH + Aldophosphamide <=> NAD + Alcophosphamide in the cytosol. alcophosphamide:NAD+ oxidoreductase (EC 1.1.1.1), encoded by CM170637_1_3804.
- NAD + 2-Phenyl-1,3-propanediol monocarbamate <=> H+ + NADH + 3-Carbamoyl-2-phenylpropionaldehyde in the cytosol. 2-phenyl-1,3-propanediol monocarbamate:NAD+ oxidoreductase (EC 1.1.1.1), encoded by CM170637_1_3804.
- NAD + 4-Hydroxy-5-phenyltetrahydro-1,3-oxazin-2-one <=> H+ + NADH + 5-Phenyl-1,3-oxazinane-2,4-dione in the cytosol. 4-hydroxy-5-phenyltetrahydro-1,3-oxazin-2-one:NAD+ oxidoreductase (EC 1.1.1.1), encoded by CM170637_1_3804.
- NAD + trans-3-Chloro-2-propene-1-ol <=> H+ + NADH + 3-Chloroallyl aldehyde in the cytosol. trans-3-Chloro-2-propene-1-ol:NAD+ oxidoreductase (EC 1.1.1.1), encoded by CM170637_1_3804.
- NAD + cis-3-Chloro-2-propene-1-ol <=> H+ + NADH + cis-3-Chloroallyl aldehyde in the cytosol. cis-3-Chloro-2-propene-1-ol:NAD+ oxidoreductase (EC 1.1.1.1), encoded by CM170637_1_3804.

Genes: CM170637_1_2938, CM170637_1_3804, CM170637_1_2905, CM170637_1_387

Subsystem: pyruvate fermentation to ethanol I